883081.3 (emmamglass/ProbioticsAndWomensHealth): Pentose phosphate pathway
Organism: Alloiococcus otitis ATCC 51267
19 reactions and 22 genes.
The model file names no subsystems; reactions are grouped by the subsystem or pathway that their identifiers have in BiGG, VMH, KEGG or MetaCyc, so a group may be only a fragment of its pathway.
The model names genes by KEGG entries, such as mbj:KQ51_01759. These are probably homologs, not this organism's own genes.

1. Ribokinase (rxn33469_c), EC 2.7.1.15
   D-Ribose + ATP <=> ribose-5-phosphate + ADP + H+  (cytosol)
   Genes: mbj:KQ51_01759 or pvl:AOB99_08105 or tkr:C7K43_11655

2. 5-phosphoribose pyrophosphorylase (rxn38273_c), EC 2.7.6.1
   ATP + ribose-5-phosphate <=> AMP + H+ + PRPP  (cytosol)
   Genes: dpm:FNV33_02590

3. 5-phosphoribose isomerase (rxn38284_c), EC 5.3.1.6
   ribose-5-phosphate <=> D-Ribulose5-phosphate  (cytosol)
   Genes: dpm:FNV33_07580

4. Phosphogluconate Dehydrogenase (Decarboxylating) (rxn38009_c), EC 1.1.1.351, 1.1.1.44
   6-Phospho-D-gluconate + NADP <=> NADPH + CO2 + D-Ribulose5-phosphate  (cytosol)
   Genes: dpm:FNV33_05435 or snu:SPNA45_01674 or cbk:CLL_A1312

5. Erythrose-4-Phosphate Epimerase (rxn28146_c), EC 5.1.3.1
   D-Ribulose5-phosphate <=> D-Xylulose5-phosphate  (cytosol)
   Genes: ess:ATZ33_12780 or cml:BN424_1535

6. Transketolase (rxn34273_c), EC 2.2.1.1
   D-Xylulose5-phosphate + alpha-D-Ribose 5-phosphate <=> Glyceraldehyde3-phosphate + Sedoheptulose7-phosphate  (cytosol)
   Genes: dpm:FNV33_06095

7. 2-Dehydro-3-Deoxy-D-Gluconate-6-Phosphate D-Glyceraldehyde-3-Phosphate-Lyase (rxn03884_c), EC 4.1.2.-, 4.1.2.14
   2-Keto-3-deoxy-6-phosphogluconate <=> Pyruvate + Glyceraldehyde3-phosphate  (cytosol)
   Genes: swa:A284_11505

8. 2-Deoxy-D-Ribose-5-Phosphate Acetaldehyde-Lyase (D-Glyceraldehyde-3-Phosphate-Forming) (rxn00784_c), EC 4.1.2.4
   deoxyribose-5-phosphate <=> Acetaldehyde + Glyceraldehyde3-phosphate  (cytosol)
   Genes: dpm:FNV33_04290

9. Transaldolase (rxn33318_c), EC 2.2.1.2
   Sedoheptulose7-phosphate + Glyceraldehyde3-phosphate <=> D-fructose-6-phosphate + D-Erythrose4-phosphate  (cytosol)
   Genes: aui:APT62_00605

10. D-Fructose 6-phosphate:D-glyceraldehyde-3-phosphate glycolaldehyde transferase (rxn27536_c), EC 2.2.1.1
   D-Xylulose5-phosphate + D-Erythrose4-phosphate <=> Glyceraldehyde3-phosphate + 6-O-phosphonato-beta-D-fructofuranose  (cytosol)
   Genes: dpm:FNV33_06095

11. Phosphoglucomutase (rxn34262_c), EC 5.4.2.2, 5.4.2.7
   Ribose 1-phosphate <=> alpha-D-Ribose 5-phosphate  (cytosol)
   Genes: dpm:FNV33_06245 or salx:SALLE_v1c03860 or dpm:FNV33_03890

12. 2-Deoxy-D-ribose 1-phosphate 1,5-phosphomutase (rxn01986_c), EC 5.4.2.7
   deoxyribose-1-phosphate <=> deoxyribose-5-phosphate  (cytosol)
   Genes: dpm:FNV33_06245

13. Deoxyribokinase (rxn01987_c), EC 2.7.1.15
   deoxyribose-5-phosphate + ADP + H+ <=> Thyminose + ATP  (cytosol)
   Genes: mbj:KQ51_01759 or pvl:AOB99_08105 or tkr:C7K43_11655

14. D-Gluconate:Nadp+ 2-Oxidoreductase (rxn01277_c), EC 1.1.1.215
   GLCN + NADP <=> 2-Dehydro-D-gluconate + NADPH + H+  (cytosol)
   Genes: halu:HUG12_08345

15. 6-phosphoglucose dehydrogenase (rxn38115_c), EC 1.1.1.49
   NADP + beta-D-Glucose 6-phosphate <=> 6-phospho-D-glucono-1-5-lactone + NADPH + H+  (cytosol)
   Genes: dpm:FNV33_04750

16. 6-Phosphogluconolactonase (rxn19018_c), EC 3.1.1.31
   H2O + 6-phospho-D-glucono-1-5-lactone <=> H+ + 6-Phospho-D-gluconate  (cytosol)
   Genes: marr:BKP56_06140

17. beta-D-Glucose:NADP+ 1-oxoreductase (rxn01109_c), EC 1.1.1.119, 1.1.1.47
   NADP + beta-D-Glucose <=> Gluconolactone + NADPH + H+  (cytosol)
   Genes: exu:ESP131_03505

18. beta-D-Glucose:NAD+ 1-oxoreductase (rxn01108_c), EC 1.1.1.118, 1.1.1.47
   NAD + beta-D-Glucose <=> NADH + H+ + Gluconolactone  (cytosol)
   Genes: exu:ESP131_03505

19. ATP:2-dehydro-3-deoxy-D-gluconate 6-phosphotransferase (rxn15220_c), EC 2.7.1.45
   ATP + 2-keto-3-deoxygluconate <=> 2-Dehydro-3-deoxy-D-galactonate 6-phosphate + ADP + H+  (cytosol)
   Genes: marr:BKP56_00875